A KEGG organism pathway
Organism: Listeria monocytogenes J1-220 (serotype 4b) (Prokaryotes > Bacteria > Bacilli > Listeria)
Projected from a reference pathway through KEGG orthologs, so not all of it need apply to this organism.
Only part of this genome's gene assignments is listed here. (part 1 of 2)

Reaction sequence 1:
1. Pyruvate <=> (S)-2-Acetolactate. (S)-2-Acetolactate + CO2 <=> 2 Pyruvate (R00226, EC 2.2.1.6). Catalysed by acetolactate synthase I/II/III large subunit: ilvB (LM1816_12142), alsS (LM1816_12267); acetolactate synthase I/III small subunit: ilvN (LM1816_12147).
2. (S)-2-Acetolactate <=> 3-Hydroxy-3-methyl-2-oxobutanoic acid (R05071, EC 1.1.1.86). Catalysed by ketol-acid reductoisomerase: ilvC (LM1816_12152).
3. 3-Hydroxy-3-methyl-2-oxobutanoic acid <=> (R)-2,3-Dihydroxy-3-methylbutanoate. (R)-2,3-Dihydroxy-3-methylbutanoate + NADP+ <=> 3-Hydroxy-3-methyl-2-oxobutanoic acid + NADPH + H+ (R04440, EC 1.1.1.86). Catalysed by ketol-acid reductoisomerase: ilvC.
- Alternative to steps 2-3: (S)-2-Acetolactate => (R)-2,3-Dihydroxy-3-methylbutanoate. (R)-2,3-Dihydroxy-3-methylbutanoate + NADP+ <=> (S)-2-Acetolactate + NADPH + H+ (R04439, EC 1.1.1.86). Catalysed by ketol-acid reductoisomerase: ilvC.
4. (R)-2,3-Dihydroxy-3-methylbutanoate <=> 3-Methyl-2-oxobutanoic acid. (R)-2,3-Dihydroxy-3-methylbutanoate <=> 3-Methyl-2-oxobutanoic acid + H2O (R04441, EC 4.2.1.9). Catalysed by dihydroxy-acid dehydratase: ilvD (LM1816_12137).
5. 3-Methyl-2-oxobutanoic acid <=> L-Valine. L-Valine + 2-Oxoglutarate <=> 3-Methyl-2-oxobutanoic acid + L-Glutamate (R01214, EC 2.6.1.42). Catalysed by branched-chain amino acid aminotransferase: LM1816_14372.
6. New starting compound: 2-Oxobutanoate <=> (S)-2-Aceto-2-hydroxybutanoate. Pyruvate + 2-Oxobutanoate <=> (S)-2-Aceto-2-hydroxybutanoate + CO2 (R08648, EC 2.2.1.6). Catalysed by acetolactate synthase I/II/III large subunit: ilvB, alsS; acetolactate synthase I/III small subunit: ilvN.
7. (S)-2-Aceto-2-hydroxybutanoate <=> (R)-3-Hydroxy-3-methyl-2-oxopentanoate (R05069, EC 1.1.1.86). Catalysed by ketol-acid reductoisomerase: ilvC.
8. (R)-3-Hydroxy-3-methyl-2-oxopentanoate <=> (R)-2,3-Dihydroxy-3-methylpentanoate. (R)-2,3-Dihydroxy-3-methylpentanoate + NADP+ <=> (R)-3-Hydroxy-3-methyl-2-oxopentanoate + NADPH + H+ (R05068, EC 1.1.1.86). Catalysed by ketol-acid reductoisomerase: ilvC.
9. (R)-2,3-Dihydroxy-3-methylpentanoate <=> (S)-3-Methyl-2-oxopentanoic acid. (R)-2,3-Dihydroxy-3-methylpentanoate <=> (S)-3-Methyl-2-oxopentanoic acid + H2O (R05070, EC 4.2.1.9). Catalysed by dihydroxy-acid dehydratase: ilvD.
10. (S)-3-Methyl-2-oxopentanoic acid <=> L-Isoleucine. L-Isoleucine + 2-Oxoglutarate <=> (S)-3-Methyl-2-oxopentanoic acid + L-Glutamate (R02199, EC 2.6.1.42). Catalysed by branched-chain amino acid aminotransferase: LM1816_14372.

Reaction sequence 2:
1. 5-Phospho-alpha-D-ribose 1-diphosphate <=> 1-(5-Phospho-D-ribosyl)-ATP. 1-(5-Phospho-D-ribosyl)-ATP + Diphosphate <=> ATP + 5-Phospho-alpha-D-ribose 1-diphosphate (R01071, EC 2.4.2.17). Catalysed by ATP phosphoribosyltransferase: LM1816_09892.
2. 1-(5-Phospho-D-ribosyl)-ATP <=> Phosphoribosyl-AMP. 1-(5-Phospho-D-ribosyl)-ATP + H2O <=> Phosphoribosyl-AMP + Diphosphate (R04035, EC 3.6.1.31). Catalysed by phosphoribosyl-ATP pyrophosphohydrolase: hisE (LM1816_09857).
3. Phosphoribosyl-AMP <=> 5-(5-Phospho-D-ribosylaminoformimino)-1-(5-phosphoribosyl)-imidazole-4-carboxamide. Phosphoribosyl-AMP + H2O <=> 5-(5-Phospho-D-ribosylaminoformimino)-1-(5-phosphoribosyl)-imidazole-4-carboxamide (R04037, EC 3.5.4.19). Catalysed by phosphoribosyl-AMP cyclohydrolase: hisI (LM1816_09862).
4. 5-(5-Phospho-D-ribosylaminoformimino)-1-(5-phosphoribosyl)-imidazole-4-carboxamide <=> N-(5'-Phospho-D-1'-ribulosylformimino)-5-amino-1-(5''-phospho-D-ribosyl)-4-imidazolecarboxamide (R04640, EC 5.3.1.16). Catalysed by phosphoribosylformimino-5-aminoimidazole carboxamide ribotide isomerase: hisA (LM1816_09872).
5. N-(5'-Phospho-D-1'-ribulosylformimino)-5-amino-1-(5''-phospho-D-ribosyl)-4-imidazolecarboxamide <=> D-erythro-1-(Imidazol-4-yl)glycerol 3-phosphate. N-(5'-Phospho-D-1'-ribulosylformimino)-5-amino-1-(5''-phospho-D-ribosyl)-4-imidazolecarboxamide + L-Glutamine <=> D-erythro-1-(Imidazol-4-yl)glycerol 3-phosphate + 1-(5'-Phosphoribosyl)-5-amino-4-imidazolecarboxamide + L-Glutamate (R04558, EC 4.3.2.10). Catalysed by imidazole glycerol-phosphate synthase subunit HisF: hisF (LM1816_09867); imidazole glycerol-phosphate synthase subunit HisH: hisH (LM1816_09877).
6. D-erythro-1-(Imidazol-4-yl)glycerol 3-phosphate <=> 3-(Imidazol-4-yl)-2-oxopropyl phosphate. D-erythro-1-(Imidazol-4-yl)glycerol 3-phosphate <=> 3-(Imidazol-4-yl)-2-oxopropyl phosphate + H2O (R03457, EC 4.2.1.19). Catalysed by imidazoleglycerol-phosphate dehydratase: hisB (LM1816_09882).
7. 3-(Imidazol-4-yl)-2-oxopropyl phosphate <=> L-Histidinol phosphate. L-Histidinol phosphate + 2-Oxoglutarate <=> 3-(Imidazol-4-yl)-2-oxopropyl phosphate + L-Glutamate (R03243, EC 2.6.1.9). Catalysed by histidinol-phosphate aminotransferase: hisC (LM1816_11852).
8. L-Histidinol phosphate <=> L-Histidinol. L-Histidinol phosphate + H2O <=> L-Histidinol + Orthophosphate (R03013, EC 3.1.3.15). Catalysed by histidinol-phosphatase (PHP family): hisJ (LM1816_09902).
9. L-Histidinol <=> L-Histidinal. L-Histidinol + NAD+ <=> L-Histidinal + NADH + H+ (R03012, EC 1.1.1.23). Catalysed by histidinol dehydrogenase: hisD (LM1816_09887).
10. L-Histidinal <=> L-Histidine. L-Histidinal + H2O + NAD+ <=> L-Histidine + NADH + H+ (R01163, EC 1.1.1.23). Catalysed by histidinol dehydrogenase: hisD.

Reaction sequence 3:
1. Chorismate <=> Isochorismate (R01717, EC 5.4.4.2). Catalysed by menaquinone-specific isochorismate synthase: LM1816_09777.
2. Isochorismate <=> 2-Succinyl-5-enolpyruvyl-6-hydroxy-3-cyclohexene-1-carboxylate. Isochorismate + 2-Oxoglutarate <=> 2-Succinyl-5-enolpyruvyl-6-hydroxy-3-cyclohexene-1-carboxylate + CO2 (R08165, EC 2.2.1.9). Catalysed by 2-succinyl-5-enolpyruvyl-6-hydroxy-3-cyclohexene-1-carboxylate synthase: menD (LM1816_09772).
3. 2-Succinyl-5-enolpyruvyl-6-hydroxy-3-cyclohexene-1-carboxylate <=> (1R,6R)-6-Hydroxy-2-succinylcyclohexa-2,4-diene-1-carboxylate. 2-Succinyl-5-enolpyruvyl-6-hydroxy-3-cyclohexene-1-carboxylate <=> (1R,6R)-6-Hydroxy-2-succinylcyclohexa-2,4-diene-1-carboxylate + Pyruvate (R08166, EC 4.2.99.20). Catalysed by 2-succinyl-6-hydroxy-2,4-cyclohexadiene-1-carboxylate synthase: menH (LM1816_09767).
4. (1R,6R)-6-Hydroxy-2-succinylcyclohexa-2,4-diene-1-carboxylate <=> 2-Succinylbenzoate. 2-Succinylbenzoate + H2O <=> (1R,6R)-6-Hydroxy-2-succinylcyclohexa-2,4-diene-1-carboxylate (R04031, EC 4.2.1.113). Catalysed by o-succinylbenzoate synthase: menC (LM1816_16970).
5. 2-Succinylbenzoate <=> 2-Succinylbenzoyl-CoA. ATP + 2-Succinylbenzoate + CoA <=> AMP + Diphosphate + 2-Succinylbenzoyl-CoA (R04030, EC 6.2.1.26). Catalysed by o-succinylbenzoate---CoA ligase: menE (LM1816_09757).
6. 2-Succinylbenzoyl-CoA <=> 1,4-Dihydroxy-2-naphthoyl-CoA. 2-Succinylbenzoyl-CoA <=> 1,4-Dihydroxy-2-naphthoyl-CoA + H2O (R07263, EC 4.1.3.36). Catalysed by naphthoate synthase: menB (LM1816_09762).
7. 1,4-Dihydroxy-2-naphthoyl-CoA <=> 1,4-Dihydroxy-2-naphthoate. 1,4-Dihydroxy-2-naphthoyl-CoA + H2O <=> 1,4-Dihydroxy-2-naphthoate + CoA (R07262, EC 3.1.2.28). Catalysed by 1,4-dihydroxy-2-naphthoyl-CoA hydrolase: LM1816_13740.
8. 1,4-Dihydroxy-2-naphthoate + all-trans-Polyprenyl diphosphate <=> Demethylmenaquinol. all-trans-Polyprenyl diphosphate + 1,4-Dihydroxy-2-naphthoate <=> Demethylmenaquinol + Diphosphate + CO2 (R10757, EC 2.5.1.74). Catalysed by 1,4-dihydroxy-2-naphthoate polyprenyltransferase: LM1816_09782.
9. Demethylmenaquinol <=> Menaquinol. Demethylmenaquinol + S-Adenosyl-L-methionine <=> Menaquinol + S-Adenosyl-L-homocysteine (R09736, EC 2.1.1.163). Catalysed by demethylmenaquinone methyltransferase / 2-methoxy-6-polyprenyl-1,4-benzoquinol methylase: menG (LM1816_11882).

Reaction sequence 4:
1. D-Glyceraldehyde 3-phosphate + Pyruvate <=> 1-Deoxy-D-xylulose 5-phosphate. Pyruvate + D-Glyceraldehyde 3-phosphate <=> 1-Deoxy-D-xylulose 5-phosphate + CO2 (R05636, EC 2.2.1.7). Catalysed by 1-deoxy-D-xylulose-5-phosphate synthase: dxs (LM1816_15512).
2. 1-Deoxy-D-xylulose 5-phosphate <=> 2-C-Methyl-D-erythritol 4-phosphate. 2-C-Methyl-D-erythritol 4-phosphate + NADP+ <=> 1-Deoxy-D-xylulose 5-phosphate + NADPH + H+ (R05688, EC 1.1.1.267). Catalysed by 1-deoxy-D-xylulose-5-phosphate reductoisomerase: LM1816_17800.
3. 2-C-Methyl-D-erythritol 4-phosphate <=> 4-(Cytidine 5'-diphospho)-2-C-methyl-D-erythritol. 2-C-Methyl-D-erythritol 4-phosphate + CTP <=> 4-(Cytidine 5'-diphospho)-2-C-methyl-D-erythritol + Diphosphate (R05633, EC 2.7.7.60). Catalysed by 2-C-methyl-D-erythritol 4-phosphate cytidylyltransferase: ispD (LM1816_08855).
4. 4-(Cytidine 5'-diphospho)-2-C-methyl-D-erythritol <=> 2-Phospho-4-(cytidine 5'-diphospho)-2-C-methyl-D-erythritol. 4-(Cytidine 5'-diphospho)-2-C-methyl-D-erythritol + ATP <=> 2-Phospho-4-(cytidine 5'-diphospho)-2-C-methyl-D-erythritol + ADP (R05634, EC 2.7.1.148). Catalysed by 4-diphosphocytidyl-2-C-methyl-D-erythritol kinase: LM1816_04577.
5. 2-Phospho-4-(cytidine 5'-diphospho)-2-C-methyl-D-erythritol <=> 2-C-Methyl-D-erythritol 2,4-cyclodiphosphate. 2-Phospho-4-(cytidine 5'-diphospho)-2-C-methyl-D-erythritol <=> 2-C-Methyl-D-erythritol 2,4-cyclodiphosphate + CMP (R05637, EC 4.6.1.12). Catalysed by 2-C-methyl-D-erythritol 2,4-cyclodiphosphate synthase: LM1816_08860.
6. 2-C-Methyl-D-erythritol 2,4-cyclodiphosphate <=> 1-Hydroxy-2-methyl-2-butenyl 4-diphosphate. 2-C-Methyl-D-erythritol 2,4-cyclodiphosphate + 2 Reduced ferredoxin <=> 1-Hydroxy-2-methyl-2-butenyl 4-diphosphate + H2O + 2 Oxidized ferredoxin (R08689, EC 1.17.7.1). Catalysed by (E)-4-hydroxy-3-methylbut-2-enyl-diphosphate synthase: ispG (LM1816_06075). Alternatively: 1-Hydroxy-2-methyl-2-butenyl 4-diphosphate + H2O + Oxidized flavodoxin <=> 2-C-Methyl-D-erythritol 2,4-cyclodiphosphate + Reduced flavodoxin (R10859, EC 1.17.7.3). Catalysed by (E)-4-hydroxy-3-methylbut-2-enyl-diphosphate synthase: ispG.
7. 1-Hydroxy-2-methyl-2-butenyl 4-diphosphate <=> Isopentenyl diphosphate. 1-Hydroxy-2-methyl-2-butenyl 4-diphosphate + 2 Reduced ferredoxin + 2 H+ <=> Isopentenyl diphosphate + 2 Oxidized ferredoxin + H2O (R05884, EC 1.17.7.4). Catalysed by 4-hydroxy-3-methylbut-2-en-1-yl diphosphate reductase: LM1816_17695.
8. Isopentenyl diphosphate <=> Dimethylallyl diphosphate (R01123, EC 5.3.3.2). Catalysed by isopentenyl-diphosphate Delta-isomerase: fni (LM1816_04738).

Reaction sequence 5:
1. Phosphoenolpyruvate + D-Erythrose 4-phosphate <=> 2-Dehydro-3-deoxy-D-arabino-heptonate 7-phosphate. Phosphoenolpyruvate + D-Erythrose 4-phosphate + H2O <=> 2-Dehydro-3-deoxy-D-arabino-heptonate 7-phosphate + Orthophosphate (R01826, EC 2.5.1.54). Catalysed by 3-deoxy-7-phosphoheptulonate synthase / chorismate mutase: aroF (LM1816_17635).
2. 2-Dehydro-3-deoxy-D-arabino-heptonate 7-phosphate <=> 3-Dehydroquinate. 2-Dehydro-3-deoxy-D-arabino-heptonate 7-phosphate <=> 3-Dehydroquinate + Orthophosphate (R03083, EC 4.2.3.4). Catalysed by 3-dehydroquinate synthase: LM1816_11862.
3. 3-Dehydroquinate <=> 3-Dehydroshikimate. 3-Dehydroquinate <=> 3-Dehydroshikimate + H2O (R03084, EC 4.2.1.10). Catalysed by 3-dehydroquinate dehydratase I: LM1816_10727.
4. 3-Dehydroshikimate <=> Shikimate. Shikimate + NADP+ <=> 3-Dehydroshikimate + NADPH + H+ (R02413, EC 1.1.1.25). Catalysed by shikimate dehydrogenase: aroE (LM1816_17675).
5. Shikimate <=> Shikimate 3-phosphate. ATP + Shikimate <=> ADP + Shikimate 3-phosphate (R02412, EC 2.7.1.71). Catalysed by shikimate kinase: LM1816_07337.
6. Shikimate 3-phosphate <=> 5-O-(1-Carboxyvinyl)-3-phosphoshikimate. Phosphoenolpyruvate + Shikimate 3-phosphate <=> Orthophosphate + 5-O-(1-Carboxyvinyl)-3-phosphoshikimate (R03460, EC 2.5.1.19). Catalysed by 3-phosphoshikimate 1-carboxyvinyltransferase: aroA (LM1816_11842).
7. 5-O-(1-Carboxyvinyl)-3-phosphoshikimate <=> Chorismate. 5-O-(1-Carboxyvinyl)-3-phosphoshikimate <=> Chorismate + Orthophosphate (R01714, EC 4.2.3.5). Catalysed by chorismate synthase: aroC (LM1816_11867).

Reaction sequence 6:
1. Chorismate <=> Anthranilate. Chorismate + Ammonia <=> Anthranilate + Pyruvate + H2O (R00985, EC 4.1.3.27). Catalysed by anthranilate synthase component I: trpE (LM1816_09527); anthranilate synthase component II: LM1816_09522. Alternatively: Chorismate + L-Glutamine <=> Anthranilate + Pyruvate + L-Glutamate (R00986, EC 4.1.3.27). Catalysed by anthranilate synthase component I: trpE; anthranilate synthase component II: LM1816_09522.
2. Anthranilate <=> N-(5-Phospho-D-ribosyl)anthranilate. N-(5-Phospho-D-ribosyl)anthranilate + Diphosphate <=> Anthranilate + 5-Phospho-alpha-D-ribose 1-diphosphate (R01073, EC 2.4.2.18). Catalysed by anthranilate phosphoribosyltransferase: trpD (LM1816_09517).
3. N-(5-Phospho-D-ribosyl)anthranilate <=> 1-(2-Carboxyphenylamino)-1-deoxy-D-ribulose 5-phosphate (R03509, EC 5.3.1.24). Catalysed by phosphoribosylanthranilate isomerase: LM1816_09507.
4. 1-(2-Carboxyphenylamino)-1-deoxy-D-ribulose 5-phosphate <=> Indoleglycerol phosphate. 1-(2-Carboxyphenylamino)-1-deoxy-D-ribulose 5-phosphate <=> Indoleglycerol phosphate + CO2 + H2O (R03508, EC 4.1.1.48). Catalysed by indole-3-glycerol phosphate synthase: trpC (LM1816_09512).
5. Indoleglycerol phosphate <=> L-Tryptophan. L-Serine + Indoleglycerol phosphate <=> L-Tryptophan + D-Glyceraldehyde 3-phosphate + H2O (R02722, EC 4.2.1.20). Catalysed by tryptophan synthase alpha chain: LM1816_09497; tryptophan synthase beta chain: trpB (LM1816_09502).

Reaction sequence 7:
1. L-Aspartate <=> 4-Phospho-L-aspartate. ATP + L-Aspartate <=> ADP + 4-Phospho-L-aspartate (R00480, EC 2.7.2.4). Catalysed by aspartate kinase: dapG (LM1816_06050), LM1816_08628, LM1816_17025.
2. 4-Phospho-L-aspartate <=> L-Aspartate 4-semialdehyde. L-Aspartate 4-semialdehyde + Orthophosphate + NADP+ <=> 4-Phospho-L-aspartate + NADPH + H+ (R02291, EC 1.2.1.11). Catalysed by aspartate-semialdehyde dehydrogenase: LM1816_06055.
3. L-Aspartate 4-semialdehyde <=> L-Homoserine. L-Homoserine + NAD+ <=> L-Aspartate 4-semialdehyde + NADH + H+ (R01773, EC 1.1.1.3). Catalysed by homoserine dehydrogenase: LM1816_15882. Alternatively: L-Homoserine + NADP+ <=> L-Aspartate 4-semialdehyde + NADPH + H+ (R01775, EC 1.1.1.3). Catalysed by homoserine dehydrogenase: LM1816_15882.
4. L-Homoserine <=> O-Phospho-L-homoserine. ATP + L-Homoserine <=> ADP + O-Phospho-L-homoserine (R01771, EC 2.7.1.39). Catalysed by homoserine kinase: LM1816_15872.
5. O-Phospho-L-homoserine <=> L-Threonine. O-Phospho-L-homoserine + H2O <=> L-Threonine + Orthophosphate (R01466, EC 4.2.3.1). Catalysed by threonine synthase: LM1816_15877.

Reaction sequence 8:
1. L-Valine <=> 3-Methyl-2-oxobutanoic acid. Reaction R01214 (LM1816_14372), as in step 5 of reaction sequence 1.
2. 3-Methyl-2-oxobutanoic acid <=> 2-Dehydropantoate. 5,10-Methylenetetrahydrofolate + 3-Methyl-2-oxobutanoic acid + H2O <=> Tetrahydrofolate + 2-Dehydropantoate (R01226, EC 2.1.2.11). Catalysed by 3-methyl-2-oxobutanoate hydroxymethyltransferase: panB (LM1816_11732).
3. 2-Dehydropantoate <=> (R)-Pantoate. (R)-Pantoate + NADP+ <=> 2-Dehydropantoate + NADPH + H+ (R02472, EC 1.1.1.169). Catalysed by 2-dehydropantoate 2-reductase: LM1816_01237.
4. New starting compound: L-Aspartate <=> beta-Alanine. L-Aspartate <=> beta-Alanine + CO2 (R00489, EC 4.1.1.11, 4.1.1.15). Catalysed by aspartate 1-decarboxylase: LM1816_11717; glutamate decarboxylase: LM1816_13975, LM1816_17065.
5. (R)-Pantoate + beta-Alanine <=> Pantothenate. ATP + (R)-Pantoate + beta-Alanine <=> AMP + Diphosphate + Pantothenate (R02473, EC 6.3.2.1). Catalysed by pantoate--beta-alanine ligase: LM1816_11722.

Reaction sequence 9:
1. 3-Methyl-2-oxobutanoic acid + Acetyl-CoA <=> alpha-Isopropylmalate. alpha-Isopropylmalate + CoA <=> Acetyl-CoA + 3-Methyl-2-oxobutanoic acid + H2O (R01213, EC 2.3.3.13). Catalysed by 2-isopropylmalate synthase: LM1816_12157.
2. alpha-Isopropylmalate <=> (2R,3S)-3-Isopropylmalate. alpha-Isopropylmalate <=> 2-Isopropylmaleate + H2O (R03968, EC 4.2.1.33). Catalysed by 3-isopropylmalate/(R)-2-methylmalate dehydratase large subunit: leuC (LM1816_12167); 3-isopropylmalate/(R)-2-methylmalate dehydratase small subunit: leuD (LM1816_17435). Then: (2R,3S)-3-Isopropylmalate <=> 2-Isopropylmaleate + H2O (R04001, EC 4.2.1.33). Catalysed by 3-isopropylmalate/(R)-2-methylmalate dehydratase large subunit: leuC; 3-isopropylmalate/(R)-2-methylmalate dehydratase small subunit: leuD.
3. (2R,3S)-3-Isopropylmalate => 4-Methyl-2-oxopentanoate. (2R,3S)-3-Isopropylmalate + NAD+ <=> (2S)-2-Isopropyl-3-oxosuccinate + NADH + H+ (R04426, EC 1.1.1.85). Catalysed by 3-isopropylmalate dehydrogenase: leuB (LM1816_12162). Then: 4-Methyl-2-oxopentanoate + CO2 <=> (2S)-2-Isopropyl-3-oxosuccinate (R01652). Non-enzymatic.

Reaction sequence 10:
1. Dimethylallyl diphosphate + Isopentenyl diphosphate <=> Geranyl diphosphate. Dimethylallyl diphosphate + Isopentenyl diphosphate <=> Diphosphate + Geranyl diphosphate (R01658, EC 2.5.1.1). Catalysed by geranylgeranyl diphosphate synthase, type II: LM1816_15502.
2. Geranyl diphosphate + Isopentenyl diphosphate <=> trans,trans-Farnesyl diphosphate. Geranyl diphosphate + Isopentenyl diphosphate <=> Diphosphate + trans,trans-Farnesyl diphosphate (R02003, EC 2.5.1.10). Catalysed by geranylgeranyl diphosphate synthase, type II: LM1816_15502.
3. trans,trans-Farnesyl diphosphate + Isopentenyl diphosphate <=> Geranylgeranyl diphosphate. trans,trans-Farnesyl diphosphate + Isopentenyl diphosphate <=> Diphosphate + Geranylgeranyl diphosphate (R02061, EC 2.5.1.29). Catalysed by geranylgeranyl diphosphate synthase, type II: LM1816_15502.

Reaction sequence 11:
1. L-Serine <=> O-Acetyl-L-serine. L-Serine + Acetyl-CoA <=> O-Acetyl-L-serine + CoA (R00586, EC 2.3.1.30). Catalysed by serine O-acetyltransferase: cysE (LM1816_08870).
2. O-Acetyl-L-serine + Hydrogen sulfide <=> L-Cysteine. O-Acetyl-L-serine + Hydrogen sulfide <=> L-Cysteine + Acetate (R00897, EC 2.5.1.47). Catalysed by cysteine synthase: cysK (LM1816_04893).

Reaction sequence 12 (genes listed for only part of it):
1. L-Glutamate <=> L-Glutamyl-tRNA(Glu). Reaction R05578.
2. L-Glutamyl-tRNA(Glu) <=> (S)-4-Amino-5-oxopentanoate. L-Glutamyl-tRNA(Glu) + NADPH + H+ <=> (S)-4-Amino-5-oxopentanoate + tRNA(Glu) + NADP+ (R04109, EC 1.2.1.70). Catalysed by glutamyl-tRNA reductase: LM1816_06710.
3. (S)-4-Amino-5-oxopentanoate <=> 5-Aminolevulinate. 5-Aminolevulinate <=> (S)-4-Amino-5-oxopentanoate (R02272, EC 5.4.3.8). Catalysed by glutamate-1-semialdehyde 2,1-aminomutase: hemL (LM1816_06690), LM1816_07002.
4. 5-Aminolevulinate <=> Porphobilinogen. 2 5-Aminolevulinate <=> Porphobilinogen + 2 H2O (R00036, EC 4.2.1.24). Catalysed by porphobilinogen synthase: hemB (LM1816_06695).
5. Porphobilinogen <=> Hydroxymethylbilane. 4 Porphobilinogen + H2O <=> Hydroxymethylbilane + 4 Ammonia (R00084, EC 2.5.1.61). Catalysed by hydroxymethylbilane synthase: hemC (LM1816_06705).
6. Hydroxymethylbilane <=> Uroporphyrinogen III. Hydroxymethylbilane <=> Uroporphyrinogen III + H2O (R03165, EC 4.2.1.75). Catalysed by uroporphyrinogen-III synthase: LM1816_06700; uroporphyrinogen III methyltransferase / synthase: cobA (LM1816_17880).
7. Uroporphyrinogen III <=> Coproporphyrinogen III. Uroporphyrinogen III <=> Coproporphyrinogen III + 4 CO2 (R03197, EC 4.1.1.37). Catalysed by uroporphyrinogen decarboxylase: hemE (LM1816_10257).
8. Coproporphyrinogen III <=> Protoporphyrinogen IX. Coproporphyrinogen III + 2 S-Adenosyl-L-methionine <=> Protoporphyrinogen IX + 2 CO2 + 2 L-Methionine + 2 5'-Deoxyadenosine (R06895, EC 1.3.98.3). Catalysed by oxygen-independent coproporphyrinogen III oxidase: LM1816_06260.
9. Protoporphyrinogen IX <=> Protoporphyrin. Protoporphyrinogen IX + 3 Oxygen <=> Protoporphyrin + 3 Hydrogen peroxide (R03222, EC 1.3.3.4). Catalysed by protoporphyrinogen/coproporphyrinogen III oxidase: LM1816_06845.
10. Protoporphyrin <=> Heme. Protoporphyrin + Fe2+ <=> Heme + 2 H+ (R00310, EC 4.98.1.1). Catalysed by protoporphyrin/coproporphyrin ferrochelatase: hemH (LM1816_10252).

Reaction sequence 13 (genes listed for only part of it):
1. L-Aspartate <=> 4-Phospho-L-aspartate. Reaction R00480 (dapG, LM1816_08628, LM1816_17025), as in step 1 of reaction sequence 7.
2. 4-Phospho-L-aspartate <=> L-Aspartate 4-semialdehyde. Reaction R02291 (LM1816_06055), as in step 2 of reaction sequence 7.
3. L-Aspartate 4-semialdehyde <=> (2S,4S)-4-Hydroxy-2,3,4,5-tetrahydrodipicolinate. L-Aspartate 4-semialdehyde + Pyruvate <=> (2S,4S)-4-Hydroxy-2,3,4,5-tetrahydrodipicolinate + H2O (R10147, EC 4.3.3.7). Catalysed by 4-hydroxy-tetrahydrodipicolinate synthase: dapA (LM1816_17705).
4. (2S,4S)-4-Hydroxy-2,3,4,5-tetrahydrodipicolinate <=> 2,3,4,5-Tetrahydrodipicolinate. 2,3,4,5-Tetrahydrodipicolinate + NAD+ + H2O <=> (2S,4S)-4-Hydroxy-2,3,4,5-tetrahydrodipicolinate + NADH + H+ (R04198, EC 1.17.1.8). Catalysed by 4-hydroxy-tetrahydrodipicolinate reductase: LM1816_11757. Alternatively: 2,3,4,5-Tetrahydrodipicolinate + NADP+ + H2O <=> (2S,4S)-4-Hydroxy-2,3,4,5-tetrahydrodipicolinate + NADPH + H+ (R04199, EC 1.17.1.8). Catalysed by 4-hydroxy-tetrahydrodipicolinate reductase: LM1816_11757.
5. 2,3,4,5-Tetrahydrodipicolinate <=> LL-2,6-Diaminoheptanedioate. Reaction R07613.
6. LL-2,6-Diaminoheptanedioate <=> meso-2,6-Diaminoheptanedioate (R02735, EC 5.1.1.7). Catalysed by diaminopimelate epimerase: LM1816_12342.
7. meso-2,6-Diaminoheptanedioate <=> L-Lysine. meso-2,6-Diaminoheptanedioate <=> L-Lysine + CO2 (R00451, EC 4.1.1.20). Catalysed by diaminopimelate decarboxylase: lysA (LM1816_12007).

Reaction sequence 14 (genes listed for only part of it):
1. L-Glutamyl-tRNA(Glu) <=> (S)-4-Amino-5-oxopentanoate. Reaction R04109 (LM1816_06710), as in step 2 of reaction sequence 12.
2. (S)-4-Amino-5-oxopentanoate <=> 5-Aminolevulinate. Reaction R02272 (hemL, LM1816_07002), as in step 3 of reaction sequence 12.
3. 5-Aminolevulinate <=> Porphobilinogen. Reaction R00036 (hemB), as in step 4 of reaction sequence 12.
4. Porphobilinogen <=> Hydroxymethylbilane. Reaction R00084 (hemC), as in step 5 of reaction sequence 12.
5. Hydroxymethylbilane <=> Uroporphyrinogen III. Reaction R03165 (LM1816_06700, cobA), as in step 6 of reaction sequence 12.
6. Uroporphyrinogen III <=> Precorrin 2. 2 S-Adenosyl-L-methionine + Uroporphyrinogen III <=> 2 S-Adenosyl-L-homocysteine + Precorrin 2 (R03194, EC 2.1.1.107). Catalysed by uroporphyrinogen III methyltransferase / synthase: cobA.
7. Precorrin 2 <=> Sirohydrochlorin. Precorrin 2 + NAD+ <=> Sirohydrochlorin + NADH + H+ (R03947, EC 1.3.1.76). Catalysed by precorrin-2 dehydrogenase: LM1816_05915.
8. Sirohydrochlorin <=> Siroheme. Reaction R02864.

Reaction sequence 15 (genes listed for only part of it):
1. Acetyl-CoA <=> Acetoacetyl-CoA. 2 Acetyl-CoA <=> CoA + Acetoacetyl-CoA (R00238, EC 2.3.1.9). Catalysed by acetyl-CoA C-acetyltransferase: LM1816_05925.
2. Acetoacetyl-CoA + Acetyl-CoA <=> (S)-3-Hydroxy-3-methylglutaryl-CoA. (S)-3-Hydroxy-3-methylglutaryl-CoA + CoA <=> Acetyl-CoA + H2O + Acetoacetyl-CoA (R01978, EC 2.3.3.10). Catalysed by hydroxymethylglutaryl-CoA synthase: LM1816_05930.
3. (S)-3-Hydroxy-3-methylglutaryl-CoA <=> (R)-Mevalonate. Reaction R02082.
4. (R)-Mevalonate <=> (R)-5-Phosphomevalonate. ATP + (R)-Mevalonate <=> ADP + (R)-5-Phosphomevalonate (R02245, EC 2.7.1.36). Catalysed by mevalonate kinase: mvk (LM1816_03477).
5. (R)-5-Phosphomevalonate <=> (R)-5-Diphosphomevalonate. ATP + (R)-5-Phosphomevalonate <=> ADP + (R)-5-Diphosphomevalonate (R03245, EC 2.7.4.2). Catalysed by phosphomevalonate kinase: LM1816_03492.
6. (R)-5-Diphosphomevalonate <=> Isopentenyl diphosphate. ATP + (R)-5-Diphosphomevalonate <=> ADP + Orthophosphate + Isopentenyl diphosphate + CO2 (R01121, EC 4.1.1.33). Catalysed by diphosphomevalonate decarboxylase: mvaD (LM1816_16755).
7. Isopentenyl diphosphate <=> Dimethylallyl diphosphate. Reaction R01123 (fni), as in step 8 of reaction sequence 4.

Reaction sequence 16 (genes listed for only part of it):
1. Ammonia <=> L-Glutamine. ATP + L-Glutamate + Ammonia <=> ADP + Orthophosphate + L-Glutamine (R00253, EC 6.3.1.2). Catalysed by glutamine synthetase: glnA (LM1816_15152).
2. L-Glutamine <=> Carbamoyl phosphate. 2 ATP + L-Glutamine + HCO3- + H2O <=> 2 ADP + Orthophosphate + L-Glutamate + Carbamoyl phosphate (R00575, EC 6.3.5.5). Catalysed by carbamoyl-phosphate synthase large subunit: carB (LM1816_11367); carbamoyl-phosphate synthase small subunit: carA (LM1816_11372).
3. Carbamoyl phosphate <=> L-Citrulline. Carbamoyl phosphate + L-Ornithine <=> Orthophosphate + L-Citrulline (R01398, EC 2.1.3.3). Catalysed by ornithine carbamoyltransferase: argF (LM1816_12762).
4. L-Citrulline <=> N-(L-Arginino)succinate. ATP + L-Citrulline + L-Aspartate <=> AMP + Diphosphate + N-(L-Arginino)succinate (R01954, EC 6.3.4.5). Catalysed by argininosuccinate synthase: LM1816_07518.
5. N-(L-Arginino)succinate <=> L-Arginine. N-(L-Arginino)succinate <=> Fumarate + L-Arginine (R01086, EC 4.3.2.1). Catalysed by argininosuccinate lyase: argH (LM1816_07523).
6. L-Arginine <=> CO2 + Ammonia. Reaction R13308.

Reaction sequence 17:
1. Chorismate <=> Prephenate (R01715, EC 5.4.99.5). Catalysed by chorismate mutase: aroH (LM1816_11857); 3-deoxy-7-phosphoheptulonate synthase / chorismate mutase: aroF.
2. Prephenate <=> Phenylpyruvate. Prephenate <=> Phenylpyruvate + H2O + CO2 (R01373, EC 4.2.1.51). Catalysed by prephenate dehydratase: pheA (LM1816_06600).
3. Phenylpyruvate <=> L-Phenylalanine. L-Phenylalanine + 2-Oxoglutarate <=> Phenylpyruvate + L-Glutamate (R00694, EC 2.6.1.1, 2.6.1.9). Catalysed by aspartate aminotransferase: LM1816_11702; histidinol-phosphate aminotransferase: hisC.

Further reactions:
- 15-cis-Phytoene <=> all-trans-Phytofluene. 15-cis-Phytoene + Acceptor <=> all-trans-Phytofluene + Reduced acceptor (R09692, EC 1.3.99.28, 1.3.99.29, 1.3.99.31). Catalysed by phytoene desaturase: crtI (LM1816_14492).
- all-trans-Phytofluene <=> all-trans-zeta-Carotene. all-trans-Phytofluene + Acceptor <=> all-trans-zeta-Carotene + Reduced acceptor (R04787, EC 1.3.99.28, 1.3.99.29, 1.3.99.31). Catalysed by phytoene desaturase: crtI.
- all-trans-zeta-Carotene <=> all-trans-Neurosporene. all-trans-zeta-Carotene + Reduced acceptor + Oxygen <=> all-trans-Neurosporene + 2 H2O + Acceptor (R04798, EC 1.3.99.26, 1.3.99.28, 1.3.99.31). Catalysed by phytoene desaturase: crtI.
- all-trans-Neurosporene <=> Lycopene. all-trans-Neurosporene + Reduced acceptor + Oxygen <=> Lycopene + Acceptor + 2 H2O (R04800, EC 1.3.99.26, 1.3.99.31). Catalysed by phytoene desaturase: crtI.
- (S)-3-Hydroxy-3-methylglutaryl-CoA <=> (R)-Mevalonate. (R)-Mevalonate + CoA + 2 NAD+ <=> (S)-3-Hydroxy-3-methylglutaryl-CoA + 2 NADH + 2 H+ (R02081, EC 1.1.1.88). Catalysed by hydroxymethylglutaryl-CoA reductase: LM1816_05003.
- Hydrogen peroxide <=> Oxygen. 2 Hydrogen peroxide <=> Oxygen + 2 H2O (R00009, EC 1.11.1.6). Catalysed by catalase: LM1816_03057.
- Glycine <=> L-Serine. 5,10-Methylenetetrahydrofolate + Glycine + H2O <=> Tetrahydrofolate + L-Serine (R00945, EC 2.1.2.1). Catalysed by glycine hydroxymethyltransferase: LM1816_19700.
- Glycine <=> Ammonia. Glycine + Tetrahydrofolate + NAD+ <=> 5,10-Methylenetetrahydrofolate + Ammonia + CO2 + NADH + H+ (R01221, EC 1.4.1.27). Catalysed by glycine cleavage system P protein (glycine dehydrogenase) subunit 1: LM1816_15437; glycine cleavage system P protein (glycine dehydrogenase) subunit 2: LM1816_15442; dihydrolipoyl dehydrogenase: lpdA (LM1816_12542), lpdA (LM1816_15547); glycine cleavage system T protein (aminomethyltransferase): gcvT (LM1816_17775); glycine cleavage system H protein: gcvH (LM1816_13930).
- 5-Amino-6-(5'-phospho-D-ribitylamino)uracil <=> 5-Amino-6-(1-D-ribitylamino)uracil. 5-Amino-6-(5'-phospho-D-ribitylamino)uracil + H2O <=> 5-Amino-6-(1-D-ribitylamino)uracil + Orthophosphate (R07280, EC 3.1.3.104). Catalysed by 5-amino-6-(5-phospho-D-ribitylamino)uracil phosphatase: LM1816_10527.
- Riboflavin <=> FMN. ATP + Riboflavin <=> ADP + FMN (R00549, EC 2.7.1.26). Catalysed by riboflavin kinase / FMN adenylyltransferase: LM1816_15312.
- FMN <=> FAD. ATP + FMN <=> Diphosphate + FAD (R00161, EC 2.7.7.2). Catalysed by riboflavin kinase / FMN adenylyltransferase: LM1816_15312.
- 2-Methoxy-6-all-trans-polyprenyl-1,4-benzoquinol <=> 5-Methoxy-2-methyl-3-(all-trans-polyprenyl)benzene-1,4-diol. S-Adenosyl-L-methionine + 2-Methoxy-6-all-trans-polyprenyl-1,4-benzoquinol <=> S-Adenosyl-L-homocysteine + 5-Methoxy-2-methyl-3-(all-trans-polyprenyl)benzene-1,4-diol (R09737, EC 2.1.1.201). Catalysed by demethylmenaquinone methyltransferase / 2-methoxy-6-polyprenyl-1,4-benzoquinol methylase: menG.
- D-Fructose 6-phosphate <=> D-Mannose 6-phosphate. D-Mannose 6-phosphate <=> D-Fructose 6-phosphate (R00772, EC 5.3.1.8). Catalysed by mannose-6-phosphate isomerase: manA (LM1816_07628).
- D-Mannose 6-phosphate <=> D-Mannose 1-phosphate (R01818, EC 5.4.2.8). Catalysed by phosphomannomutase: LM1816_05228.
- Indoleglycerol phosphate <=> Indole. Indoleglycerol phosphate <=> Indole + D-Glyceraldehyde 3-phosphate (R02340, EC 4.2.1.20). Catalysed by tryptophan synthase alpha chain: LM1816_09497; tryptophan synthase beta chain: trpB.
- L-Methionine <=> S-Adenosyl-L-methionine. Orthophosphate + Diphosphate + S-Adenosyl-L-methionine <=> ATP + L-Methionine + H2O (R00177, EC 2.5.1.6). Catalysed by S-adenosylmethionine synthetase: LM1816_09717.
- Acetyl-CoA + Oxaloacetate <=> Citrate. Citrate + CoA <=> Acetyl-CoA + H2O + Oxaloacetate (R00351, EC 2.3.3.1, 2.3.3.5). Catalysed by citrate synthase: citZ (LM1816_12662).
- Citrate <=> cis-Aconitate. Citrate <=> cis-Aconitate + H2O (R01325, EC 4.2.1.3). Catalysed by aconitate hydratase: acnA (LM1816_09577).
- cis-Aconitate <=> Isocitrate. Isocitrate <=> cis-Aconitate + H2O (R01900, EC 4.2.1.3). Catalysed by aconitate hydratase: acnA.
- Fe-coproporphyrin III <=> Heme. Fe-coproporphyrin III + 2 Hydrogen peroxide <=> Heme + 2 CO2 + 4 H2O (R11522, EC 1.3.98.5). Catalysed by hydrogen peroxide-dependent heme synthase: LM1816_07648.
- L-Arogenate <=> L-Phenylalanine. L-Arogenate <=> L-Phenylalanine + H2O + CO2 (R00691, EC 4.2.1.51). Catalysed by prephenate dehydratase: pheA.
- L-Glutamate + L-Cysteine => gamma-L-Glutamyl-L-cysteine. ATP + L-Glutamate + L-Cysteine <=> ADP + Orthophosphate + gamma-L-Glutamyl-L-cysteine (R00894, EC 6.3.2.2). Catalysed by glutamate---cysteine ligase: gshAB (LM1816_02962).
- trans,trans-Farnesyl diphosphate <=> di-trans,poly-cis-Undecaprenyl diphosphate. trans,trans-Farnesyl diphosphate + 8 Isopentenyl diphosphate <=> di-trans,poly-cis-Undecaprenyl diphosphate + 8 Diphosphate (R06447, EC 2.5.1.31). Catalysed by undecaprenyl diphosphate synthase: LM1816_17805.
- trans,trans-Farnesyl diphosphate <=> all-trans-Heptaprenyl diphosphate. trans,trans-Farnesyl diphosphate + 4 Isopentenyl diphosphate <=> all-trans-Heptaprenyl diphosphate + 4 Diphosphate (R09247, EC 2.5.1.30). Catalysed by heptaprenyl diphosphate synthase component 1: LM1816_11887; heptaprenyl diphosphate synthase component 2: hepT (LM1816_11877).
- Acyl-carrier protein + Malonyl-CoA <=> Malonyl-[acyl-carrier protein]. Malonyl-CoA + Acyl-carrier protein <=> CoA + Malonyl-[acyl-carrier protein] (R01626, EC 2.3.1.39). Catalysed by [acyl-carrier-protein] S-malonyltransferase: fabD (LM1816_11207).

Name of this pathway: Biosynthesis of secondary metabolites - Listeria monocytogenes J1-220 (serotype 4b)
KEGG pathway lmoz01110
Class: Pathway map
